One subsystem of blankName (saracardoso/Metabolic_Models), a genome-scale metabolic model of Homo sapiens: 4034 reactions and 586 genes (part 4 of 21).

480. Utilized Transport
   dihomo-gamma-linolenate [endoplasmic reticulum] + L-carnitine [cytosol] -> dihomo-gamma-linolenate [cytosol] + L-carnitine [endoplasmic reticulum]
   Evidence: PMID 17466261 Closed in the default model.

481. MAR00407
   ATP [cytosol] + dihomo-gamma-linolenate [cytosol] + H2O [cytosol] -> ADP [cytosol] + dihomo-gamma-linolenate [extracellular] + H+ [cytosol] + Pi [cytosol]
   Genes: ABCA1
   Evidence: PMID 16858612 Closed in the default model.

482. MAR00404
   dihomo-gamma-linolenate [extracellular] -> dihomo-gamma-linolenate [cytosol]
   Genes: SLC27A6 or FABP3 or SLC27A1 or CD36 or SLC27A3 or FABP2 or FABP1 or FABP7 or FABP5 or SLC27A4 or FABP6 or FABP4 or FABP12 or FABP9
   Evidence: PMID 12856180, 12883891, 11023036, 1554704, 18021224, 4553030, 793184, 8725559, 8781017, 12739169

483. Transport of Hexadecenoate (N-C16:1) via Carnitine Antiport, EC 2.7.8.27
   L-carnitine [extracellular] + palmitolate [cytosol] <-> L-carnitine [cytosol] + palmitolate [extracellular]
   Evidence: PMID 22041191

484. MAR00225
   palmitolate [extracellular] -> palmitolate [cytosol]
   Genes: SLC27A6 or FABP3 or SLC27A1 or CD36 or SLC27A3 or FABP2 or FABP1 or FABP7 or FABP5 or SLC27A4 or FABP6 or FABP4 or FABP12 or FABP9
   Evidence: PMID 12856180, 12883891, 11023036, 1554704, 18021224, 4553030, 793184, 8725559, 8781017, 12739169 Closed in the default model.

485. MAR00231
   ATP [cytosol] + H2O [cytosol] + palmitolate [cytosol] -> ADP [cytosol] + H+ [cytosol] + palmitolate [extracellular] + Pi [cytosol]
   Genes: ABCA1
   Evidence: PMID 16858612 Closed in the default model.

486. MAR00351
   ATP [cytosol] + H2O [cytosol] + linolenate [cytosol] -> ADP [cytosol] + H+ [cytosol] + linolenate [extracellular] + Pi [cytosol]
   Genes: ABCA1
   Evidence: PMID 16858612 Closed in the default model.

487. MAR00348
   linolenate [extracellular] -> linolenate [cytosol]
   Genes: SLC27A6 or FABP3 or SLC27A1 or CD36 or SLC27A3 or FABP2 or FABP1 or FABP7 or FABP5 or SLC27A4 or FABP6 or FABP4 or FABP12 or FABP9
   Evidence: PMID 12883891, 12856180, 11023036, 1554704, 18021224, 4553030, 793184, 8725559, 8781017, 12739169

488. Transport of Octadecenoyl Coeznyme A into the Enterocytes
   2 oleate [cytosol] <-> 2 oleate [endoplasmic reticulum]
   Genes: FABP1
   Evidence: PMID 9555061, 18511927, 9054409, 9082452, 19019918

489. Palmitate Er Export
   palmitate [endoplasmic reticulum] -> palmitate [cytosol] Closed in the default model.

490. MAR00224
   ATP [cytosol] + H2O [cytosol] + palmitate [cytosol] -> ADP [cytosol] + H+ [cytosol] + palmitate [extracellular] + Pi [cytosol]
   Genes: ABCA1
   Evidence: PMID 16858612

491. MAR00216
   palmitate [extracellular] -> palmitate [cytosol]
   Genes: SLC27A6 or FABP3 or SLC27A1 or CD36 or SLC27A3 or FABP2 or FABP1 or FABP7 or FABP5 or SLC27A4 or FABP6 or FABP4 or FABP12 or FABP9
   Evidence: PMID 12883891, 12856180, 11023036, 1554704, 18021224, 4553030, 793184, 8725559, 8781017, 12739169 Closed in the default model.

492. ATP-Binding Cassette (ABC) Tcdb:3.A.1.203.3
   ATP [cytosol] + H2O [cytosol] + palmitate [cytosol] -> ADP [cytosol] + H+ [cytosol] + palmitate [peroxisome] + Pi [cytosol]
   Genes: ABCD1
   Evidence: PMID 18619829 Closed in the default model.

493. MAR09678
   palmitate [peroxisome] -> palmitate [cytosol] Closed in the default model.

494. MAR08939, EC 6.2.1.-
   Na+ [extracellular] + palmitate [extracellular] -> Na+ [cytosol] + palmitate [cytosol]
   Genes: SLC27A6 or SLC27A1 or SLC27A3 or SLC27A4 Closed in the default model.

495. Transport of Hexadecanoate
   ATP [cytosol] + CoA [cytosol] + palmitate [extracellular] -> AMP [cytosol] + palmitoyl-CoA [cytosol] + PPi [cytosol]
   Genes: SLC27A4
   Evidence: PMID 10518211, 20086080, 12856180, 26635907 Closed in the default model.

496. MAR03011
   ATP [cytosol] + H2O [cytosol] + palmitoyl-CoA [cytosol] -> ADP [cytosol] + H+ [cytosol] + palmitoyl-CoA [peroxisome] + Pi [cytosol]
   Genes: IDH3G or PDZD4 or ABCD1 or SLC6A8 or PNCK or DUSP9 or SSR4 or SRPK3 or BCAP31 or PLXNB3 or L1CAM
   Evidence: PMID 18619829 Closed in the default model.

497. Fatty Acid Intracellular Transport
   palmitoyl-CoA [cytosol] -> palmitoyl-CoA [peroxisome] Closed in the default model.

498. Transport of Palmitoyl Coenzyme A
   2 palmitoyl-CoA [cytosol] <-> 2 palmitoyl-CoA [endoplasmic reticulum]
   Genes: FABP1
   Evidence: PMID 9555061, 18511927, 9054409, 9082452, 19019918

499. MAR06124
   arachidonate [extracellular] + HCO3- [cytosol] + S-glutathionyl-2-4-dinitrobenzene [cytosol] -> arachidonate [cytosol] + HCO3- [extracellular] + S-glutathionyl-2-4-dinitrobenzene [extracellular]
   Genes: SLCO1B1
   Evidence: PMID 14579113, 11076396 Closed in the default model.

500. MAR06125
   arachidonate [extracellular] + HCO3- [cytosol] + S-glutathionyl-ethacrynic acid [cytosol] -> arachidonate [cytosol] + HCO3- [extracellular] + S-glutathionyl-ethacrynic acid [extracellular]
   Genes: SLCO1B1
   Evidence: PMID 14579113, 11076396 Closed in the default model.

501. MAR06218
   arachidonate [extracellular] + GSH [cytosol] + HCO3- [cytosol] -> arachidonate [cytosol] + GSH [extracellular] + HCO3- [extracellular]
   Genes: SLCO2A1
   Evidence: PMID 11076394, 11076396, 14579113 Closed in the default model.

502. MAR08943, EC 6.2.1.-
   arachidonate [extracellular] + Na+ [extracellular] -> arachidonate [cytosol] + Na+ [cytosol]
   Genes: SLC27A6 or SLC27A1 or SLC27A3 or SLC27A4 Closed in the default model.

503. Arachidonate (N-C18:1) Transport by FATP
   arachidonate [extracellular] + ATP [cytosol] + CoA [cytosol] -> AMP [cytosol] + arachidonyl-CoA [cytosol] + PPi [cytosol]
   Genes: SLC27A1 or SLC27A4

504. MAR03014
   arachidonyl-CoA [cytosol] + ATP [cytosol] + H2O [cytosol] -> ADP [cytosol] + arachidonyl-CoA [peroxisome] + H+ [cytosol] + Pi [cytosol]
   Genes: IDH3G or PDZD4 or ABCD1 or SLC6A8 or PNCK or DUSP9 or SSR4 or SRPK3 or BCAP31 or PLXNB3 or L1CAM
   Evidence: PMID 18619829 Closed in the default model.

505. Fatty Acid Intracellular Transport, EC 2.3.1.21
   arachidonyl-CoA [cytosol] -> arachidonyl-CoA [peroxisome] Closed in the default model.

506. MAR06130
   estrone 3-sulfate [extracellular] + glutathionyl-leukotriene C4 [cytosol] + HCO3- [cytosol] -> estrone 3-sulfate [cytosol] + glutathionyl-leukotriene C4 [extracellular] + HCO3- [extracellular]
   Genes: SLCO1B1
   Evidence: PMID 14579113, 11076396 Closed in the default model.

507. MAR07944
   estrone 3-sulfate [cytosol] -> estrone 3-sulfate [endoplasmic reticulum] Closed in the default model.

508. Estrone-Sulphate Transport by ABCa11
   ATP [cytosol] + estrone 3-sulfate [cytosol] + H2O [cytosol] -> ADP [cytosol] + estrone 3-sulfate [extracellular] + H+ [cytosol] + Pi [cytosol]
   Genes: ABCC11 Closed in the default model.

509. MAR06129
   estrone 3-sulfate [extracellular] + HCO3- [cytosol] -> estrone 3-sulfate [cytosol] + HCO3- [extracellular]
   Genes: SLCO1A2 or SLCO4A1 or SLCO1B3 or SLCO1B1 or SLCO2B1 or SLCO1C1 or SLCO3A1 Closed in the default model.

510. MAR06131
   estrone 3-sulfate [extracellular] + HCO3- [cytosol] + S-glutathionyl-2-4-dinitrobenzene [cytosol] -> estrone 3-sulfate [cytosol] + HCO3- [extracellular] + S-glutathionyl-2-4-dinitrobenzene [extracellular]
   Genes: SLCO1B1
   Evidence: PMID 14579113, 11076396 Closed in the default model.

511. MAR06132
   estrone 3-sulfate [extracellular] + HCO3- [cytosol] + S-glutathionyl-ethacrynic acid [cytosol] -> estrone 3-sulfate [cytosol] + HCO3- [extracellular] + S-glutathionyl-ethacrynic acid [extracellular]
   Genes: SLCO1B1
   Evidence: PMID 14579113, 11076396 Closed in the default model.

512. MAR06248
   estrone 3-sulfate [extracellular] -> estrone 3-sulfate [cytosol]
   Genes: SLCO2B1
   Evidence: PMID 12883891, 12856180, 11023036, 1554704, 18021224, 4553030, 793184, 8725559, 8781017, 12739169

513. MAR07946
   estrone 3-sulfate [extracellular] + 2 Na+ [extracellular] -> estrone 3-sulfate [cytosol] + 2 Na+ [cytosol]
   Genes: SLC10A1 or SLC10A2 Closed in the default model.

514. Estrone-Sulphate Transport by ABCa8
   ATP [cytosol] + estrone 3-sulfate [extracellular] + H2O [cytosol] -> ADP [cytosol] + estrone 3-sulfate [cytosol] + H+ [cytosol] + Pi [cytosol]
   Genes: ABCA8 Closed in the default model.

515. MAR06148
   glutathionyl-leukotriene C4 [cytosol] + HCO3- [cytosol] + leukotriene A4 [extracellular] -> glutathionyl-leukotriene C4 [extracellular] + HCO3- [extracellular] + leukotriene A4 [cytosol]
   Genes: SLCO1B1
   Evidence: PMID 14579113, 11076396 Closed in the default model.

516. MAR06254
   leukotriene A4 [cytosol] -> leukotriene A4 [extracellular]
   Genes: SLC22A10
   Evidence: PMID 12883891, 12856180, 11023036, 1554704, 18021224, 4553030, 793184, 8725559, 8781017, 12739169 Closed in the default model.

517. MAR06149
   HCO3- [cytosol] + leukotriene A4 [extracellular] + S-glutathionyl-2-4-dinitrobenzene [cytosol] -> HCO3- [extracellular] + leukotriene A4 [cytosol] + S-glutathionyl-2-4-dinitrobenzene [extracellular]
   Genes: SLCO1B1
   Evidence: PMID 14579113, 11076396 Closed in the default model.

518. MAR01094
   leukotriene A4 [cytosol] <-> leukotriene A4 [nucleus]

519. MAR08914
   leukotriene A4 [cytosol] -> leukotriene A4 [endoplasmic reticulum] Closed in the default model.

520. MAR06150
   HCO3- [cytosol] + leukotriene A4 [extracellular] + S-glutathionyl-ethacrynic acid [cytosol] -> HCO3- [extracellular] + leukotriene A4 [cytosol] + S-glutathionyl-ethacrynic acid [extracellular]
   Genes: SLCO1B1
   Evidence: PMID 14579113, 11076396 Closed in the default model.

521. MAR06221
   GSH [cytosol] + HCO3- [cytosol] + leukotriene A4 [extracellular] -> GSH [extracellular] + HCO3- [extracellular] + leukotriene A4 [cytosol]
   Genes: SLCO2A1
   Evidence: PMID 11076394, 11076396, 14579113 Closed in the default model.

522. MAR06151
   glutathionyl-leukotriene C4 [cytosol] + HCO3- [cytosol] + leukotriene B4 [extracellular] -> glutathionyl-leukotriene C4 [extracellular] + HCO3- [extracellular] + leukotriene B4 [cytosol]
   Genes: SLCO1B1
   Evidence: PMID 14579113, 11076396 Closed in the default model.

523. MAR06255
   leukotriene B4 [cytosol] <-> leukotriene B4 [extracellular]
   Genes: SLC22A10
   Evidence: PMID 12883891, 12856180, 11023036, 1554704, 18021224, 4553030, 793184, 8725559, 8781017, 12739169

524. MAR06152
   HCO3- [cytosol] + leukotriene B4 [extracellular] + S-glutathionyl-2-4-dinitrobenzene [cytosol] -> HCO3- [extracellular] + leukotriene B4 [cytosol] + S-glutathionyl-2-4-dinitrobenzene [extracellular]
   Genes: SLCO1B1
   Evidence: PMID 14579113, 11076396 Closed in the default model.

525. MAR01104
   leukotriene B4 [cytosol] <-> leukotriene B4 [peroxisome]

526. MAR08915
   leukotriene B4 [cytosol] <-> leukotriene B4 [endoplasmic reticulum]

527. MAR06153
   HCO3- [cytosol] + leukotriene B4 [extracellular] + S-glutathionyl-ethacrynic acid [cytosol] -> HCO3- [extracellular] + leukotriene B4 [cytosol] + S-glutathionyl-ethacrynic acid [extracellular]
   Genes: SLCO1B1
   Evidence: PMID 14579113, 11076396 Closed in the default model.

528. MAR06222
   GSH [cytosol] + HCO3- [cytosol] + leukotriene B4 [extracellular] -> GSH [extracellular] + HCO3- [extracellular] + leukotriene B4 [cytosol]
   Genes: SLCO2A1
   Evidence: PMID 11076394, 11076396, 14579113 Closed in the default model.

529. MAR06163
   glutathionyl-leukotriene C4 [cytosol] + HCO3- [cytosol] + prostaglandin A1 [extracellular] -> glutathionyl-leukotriene C4 [extracellular] + HCO3- [extracellular] + prostaglandin A1 [cytosol]
   Genes: SLCO1B1
   Evidence: PMID 14579113, 11076396 Closed in the default model.

530. MAR06259
   prostaglandin A1 [cytosol] <-> prostaglandin A1 [extracellular]
   Genes: SLC22A10
   Evidence: PMID 12883891, 12856180, 11023036, 1554704, 18021224, 4553030, 793184, 8725559, 8781017, 12739169

531. MAR06164
   HCO3- [cytosol] + prostaglandin A1 [extracellular] + S-glutathionyl-2-4-dinitrobenzene [cytosol] -> HCO3- [extracellular] + prostaglandin A1 [cytosol] + S-glutathionyl-2-4-dinitrobenzene [extracellular]
   Genes: SLCO1B1
   Evidence: PMID 14579113, 11076396 Closed in the default model.

532. MAR06165
   HCO3- [cytosol] + prostaglandin A1 [extracellular] + S-glutathionyl-ethacrynic acid [cytosol] -> HCO3- [extracellular] + prostaglandin A1 [cytosol] + S-glutathionyl-ethacrynic acid [extracellular]
   Genes: SLCO1B1
   Evidence: PMID 14579113, 11076396 Closed in the default model.

533. MAR06224
   GSH [cytosol] + HCO3- [cytosol] + prostaglandin A1 [extracellular] -> GSH [extracellular] + HCO3- [extracellular] + prostaglandin A1 [cytosol]
   Genes: SLCO2A1
   Evidence: PMID 11076394, 11076396, 14579113 Closed in the default model.

534. MAR06169
   glutathionyl-leukotriene C4 [cytosol] + HCO3- [cytosol] + prostaglandin B1 [extracellular] -> glutathionyl-leukotriene C4 [extracellular] + HCO3- [extracellular] + prostaglandin B1 [cytosol]
   Genes: SLCO1B1
   Evidence: PMID 14579113, 11076396 Closed in the default model.

535. MAR06261
   prostaglandin B1 [cytosol] -> prostaglandin B1 [extracellular]
   Genes: SLC22A10
   Evidence: PMID 12883891, 12856180, 11023036, 1554704, 18021224, 4553030, 793184, 8725559, 8781017, 12739169 Closed in the default model.

536. MAR06170
   HCO3- [cytosol] + prostaglandin B1 [extracellular] + S-glutathionyl-2-4-dinitrobenzene [cytosol] -> HCO3- [extracellular] + prostaglandin B1 [cytosol] + S-glutathionyl-2-4-dinitrobenzene [extracellular]
   Genes: SLCO1B1
   Evidence: PMID 14579113, 11076396 Closed in the default model.

537. MAR06171
   HCO3- [cytosol] + prostaglandin B1 [extracellular] + S-glutathionyl-ethacrynic acid [cytosol] -> HCO3- [extracellular] + prostaglandin B1 [cytosol] + S-glutathionyl-ethacrynic acid [extracellular]
   Genes: SLCO1B1
   Evidence: PMID 14579113, 11076396 Closed in the default model.

538. MAR06226
   GSH [cytosol] + HCO3- [cytosol] + prostaglandin B1 [extracellular] -> GSH [extracellular] + HCO3- [extracellular] + prostaglandin B1 [cytosol]
   Genes: SLCO2A1
   Evidence: PMID 11076394, 11076396, 14579113 Closed in the default model.

539. MAR06175
   glutathionyl-leukotriene C4 [cytosol] + HCO3- [cytosol] + prostaglandin C1 [extracellular] -> glutathionyl-leukotriene C4 [extracellular] + HCO3- [extracellular] + prostaglandin C1 [cytosol]
   Genes: SLCO1B1
   Evidence: PMID 14579113, 11076396 Closed in the default model.

540. MAR06263
   prostaglandin C1 [cytosol] -> prostaglandin C1 [extracellular]
   Genes: SLC22A10
   Evidence: PMID 12883891, 12856180, 11023036, 1554704, 18021224, 4553030, 793184, 8725559, 8781017, 12739169 Closed in the default model.

541. MAR06176
   HCO3- [cytosol] + prostaglandin C1 [extracellular] + S-glutathionyl-2-4-dinitrobenzene [cytosol] -> HCO3- [extracellular] + prostaglandin C1 [cytosol] + S-glutathionyl-2-4-dinitrobenzene [extracellular]
   Genes: SLCO1B1
   Evidence: PMID 14579113, 11076396 Closed in the default model.

542. MAR06177
   HCO3- [cytosol] + prostaglandin C1 [extracellular] + S-glutathionyl-ethacrynic acid [cytosol] -> HCO3- [extracellular] + prostaglandin C1 [cytosol] + S-glutathionyl-ethacrynic acid [extracellular]
   Genes: SLCO1B1
   Evidence: PMID 14579113, 11076396 Closed in the default model.

543. MAR06228
   GSH [cytosol] + HCO3- [cytosol] + prostaglandin C1 [extracellular] -> GSH [extracellular] + HCO3- [extracellular] + prostaglandin C1 [cytosol]
   Genes: SLCO2A1
   Evidence: PMID 11076394, 11076396, 14579113 Closed in the default model.

544. MAR06178
   glutathionyl-leukotriene C4 [cytosol] + HCO3- [cytosol] + prostaglandin C2 [extracellular] -> glutathionyl-leukotriene C4 [extracellular] + HCO3- [extracellular] + prostaglandin C2 [cytosol]
   Genes: SLCO1B1
   Evidence: PMID 14579113, 11076396 Closed in the default model.

545. MAR06264
   prostaglandin C2 [cytosol] -> prostaglandin C2 [extracellular]
   Genes: SLC22A10
   Evidence: PMID 12883891, 12856180, 11023036, 1554704, 18021224, 4553030, 793184, 8725559, 8781017, 12739169 Closed in the default model.

546. MAR06179
   HCO3- [cytosol] + prostaglandin C2 [extracellular] + S-glutathionyl-2-4-dinitrobenzene [cytosol] -> HCO3- [extracellular] + prostaglandin C2 [cytosol] + S-glutathionyl-2-4-dinitrobenzene [extracellular]
   Genes: SLCO1B1
   Evidence: PMID 14579113, 11076396 Closed in the default model.

547. MAR06180
   HCO3- [cytosol] + prostaglandin C2 [extracellular] + S-glutathionyl-ethacrynic acid [cytosol] -> HCO3- [extracellular] + prostaglandin C2 [cytosol] + S-glutathionyl-ethacrynic acid [extracellular]
   Genes: SLCO1B1
   Evidence: PMID 14579113, 11076396 Closed in the default model.

548. MAR06229
   GSH [cytosol] + HCO3- [cytosol] + prostaglandin C2 [extracellular] -> GSH [extracellular] + HCO3- [extracellular] + prostaglandin C2 [cytosol]
   Genes: SLCO2A1
   Evidence: PMID 11076394, 11076396, 14579113 Closed in the default model.

549. MAR06181
   glutathionyl-leukotriene C4 [cytosol] + HCO3- [cytosol] + prostaglandin D1 [extracellular] -> glutathionyl-leukotriene C4 [extracellular] + HCO3- [extracellular] + prostaglandin D1 [cytosol]
   Genes: SLCO1B1
   Evidence: PMID 14579113, 11076396 Closed in the default model.

550. MAR06265
   prostaglandin D1 [cytosol] -> prostaglandin D1 [extracellular]
   Genes: SLC22A10
   Evidence: PMID 12883891, 12856180, 11023036, 1554704, 18021224, 4553030, 793184, 8725559, 8781017, 12739169 Closed in the default model.

551. MAR06182
   HCO3- [cytosol] + prostaglandin D1 [extracellular] + S-glutathionyl-2-4-dinitrobenzene [cytosol] -> HCO3- [extracellular] + prostaglandin D1 [cytosol] + S-glutathionyl-2-4-dinitrobenzene [extracellular]
   Genes: SLCO1B1
   Evidence: PMID 14579113, 11076396 Closed in the default model.

552. MAR06183
   HCO3- [cytosol] + prostaglandin D1 [extracellular] + S-glutathionyl-ethacrynic acid [cytosol] -> HCO3- [extracellular] + prostaglandin D1 [cytosol] + S-glutathionyl-ethacrynic acid [extracellular]
   Genes: SLCO1B1
   Evidence: PMID 14579113, 11076396 Closed in the default model.

553. MAR06230
   GSH [cytosol] + HCO3- [cytosol] + prostaglandin D1 [extracellular] -> GSH [extracellular] + HCO3- [extracellular] + prostaglandin D1 [cytosol]
   Genes: SLCO2A1
   Evidence: PMID 11076394, 11076396, 14579113 Closed in the default model.

554. MAR06187
   glutathionyl-leukotriene C4 [cytosol] + HCO3- [cytosol] + prostaglandin D3 [extracellular] -> glutathionyl-leukotriene C4 [extracellular] + HCO3- [extracellular] + prostaglandin D3 [cytosol]
   Genes: SLCO1B1
   Evidence: PMID 14579113, 11076396 Closed in the default model.

555. MAR06267
   prostaglandin D3 [cytosol] -> prostaglandin D3 [extracellular]
   Genes: SLC22A10
   Evidence: PMID 12883891, 12856180, 11023036, 1554704, 18021224, 4553030, 793184, 8725559, 8781017, 12739169 Closed in the default model.

556. MAR06188
   HCO3- [cytosol] + prostaglandin D3 [extracellular] + S-glutathionyl-2-4-dinitrobenzene [cytosol] -> HCO3- [extracellular] + prostaglandin D3 [cytosol] + S-glutathionyl-2-4-dinitrobenzene [extracellular]
   Genes: SLCO1B1
   Evidence: PMID 14579113, 11076396 Closed in the default model.

557. MAR06189
   HCO3- [cytosol] + prostaglandin D3 [extracellular] + S-glutathionyl-ethacrynic acid [cytosol] -> HCO3- [extracellular] + prostaglandin D3 [cytosol] + S-glutathionyl-ethacrynic acid [extracellular]
   Genes: SLCO1B1
   Evidence: PMID 14579113, 11076396 Closed in the default model.

558. MAR06232
   GSH [cytosol] + HCO3- [cytosol] + prostaglandin D3 [extracellular] -> GSH [extracellular] + HCO3- [extracellular] + prostaglandin D3 [cytosol]
   Genes: SLCO2A1
   Evidence: PMID 11076394, 11076396, 14579113 Closed in the default model.

559. MAR06190
   glutathionyl-leukotriene C4 [cytosol] + HCO3- [cytosol] + prostaglandin E1 [extracellular] -> glutathionyl-leukotriene C4 [extracellular] + HCO3- [extracellular] + prostaglandin E1 [cytosol]
   Genes: SLCO1B1
   Evidence: PMID 14579113, 11076396 Closed in the default model.

560. MAR08934
   ATP [cytosol] + H2O [cytosol] + prostaglandin E1 [cytosol] -> ADP [cytosol] + H+ [cytosol] + Pi [cytosol] + prostaglandin E1 [extracellular]
   Genes: ABCC4 Closed in the default model.

561. MAR06191
   HCO3- [cytosol] + prostaglandin E1 [extracellular] + S-glutathionyl-2-4-dinitrobenzene [cytosol] -> HCO3- [extracellular] + prostaglandin E1 [cytosol] + S-glutathionyl-2-4-dinitrobenzene [extracellular]
   Genes: SLCO1B1
   Evidence: PMID 14579113, 11076396 Closed in the default model.

562. MAR06192
   HCO3- [cytosol] + prostaglandin E1 [extracellular] + S-glutathionyl-ethacrynic acid [cytosol] -> HCO3- [extracellular] + prostaglandin E1 [cytosol] + S-glutathionyl-ethacrynic acid [extracellular]
   Genes: SLCO1B1
   Evidence: PMID 14579113, 11076396 Closed in the default model.

563. MAR06233
   GSH [cytosol] + HCO3- [cytosol] + prostaglandin E1 [extracellular] -> GSH [extracellular] + HCO3- [extracellular] + prostaglandin E1 [cytosol]
   Genes: SLCO2A1
   Evidence: PMID 11076394, 11076396, 14579113 Closed in the default model.

564. MAR06268
   prostaglandin E1 [extracellular] -> prostaglandin E1 [cytosol]
   Genes: SLCO2A1 or SLCO3A1
   Evidence: PMID 12883891, 12856180, 11023036, 1554704, 18021224, 4553030, 793184, 8725559, 8781017, 12739169

565. MAR08933
   HCO3- [cytosol] + prostaglandin E1 [extracellular] -> HCO3- [extracellular] + prostaglandin E1 [cytosol]
   Genes: SLCO2A1 Closed in the default model.

566. MAR06199
   glutathionyl-leukotriene C4 [cytosol] + HCO3- [cytosol] + prostaglandin F2alpha [extracellular] -> glutathionyl-leukotriene C4 [extracellular] + HCO3- [extracellular] + prostaglandin F2alpha [cytosol]
   Genes: SLCO1B1
   Evidence: PMID 14579113, 11076396 Closed in the default model.

567. MAR06202
   glutathionyl-leukotriene C4 [cytosol] + HCO3- [cytosol] + prostaglandin F2beta [extracellular] -> glutathionyl-leukotriene C4 [extracellular] + HCO3- [extracellular] + prostaglandin F2beta [cytosol]
   Genes: SLCO1B1
   Evidence: PMID 14579113, 11076396 Closed in the default model.

568. MAR06271
   prostaglandin F2beta [cytosol] -> prostaglandin F2beta [extracellular]
   Genes: SLC22A10
   Evidence: PMID 12883891, 12856180, 11023036, 1554704, 18021224, 4553030, 793184, 8725559, 8781017, 12739169 Closed in the default model.

569. MAR06203
   HCO3- [cytosol] + prostaglandin F2beta [extracellular] + S-glutathionyl-2-4-dinitrobenzene [cytosol] -> HCO3- [extracellular] + prostaglandin F2beta [cytosol] + S-glutathionyl-2-4-dinitrobenzene [extracellular]
   Genes: SLCO1B1
   Evidence: PMID 14579113, 11076396 Closed in the default model.

570. MAR06204
   HCO3- [cytosol] + prostaglandin F2beta [extracellular] + S-glutathionyl-ethacrynic acid [cytosol] -> HCO3- [extracellular] + prostaglandin F2beta [cytosol] + S-glutathionyl-ethacrynic acid [extracellular]
   Genes: SLCO1B1
   Evidence: PMID 14579113, 11076396 Closed in the default model.

571. MAR06237
   GSH [cytosol] + HCO3- [cytosol] + prostaglandin F2beta [extracellular] -> GSH [extracellular] + HCO3- [extracellular] + prostaglandin F2beta [cytosol]
   Genes: SLCO2A1
   Evidence: PMID 11076394, 11076396, 14579113 Closed in the default model.

572. MAR06205
   glutathionyl-leukotriene C4 [cytosol] + HCO3- [cytosol] + prostaglandin G2 [extracellular] -> glutathionyl-leukotriene C4 [extracellular] + HCO3- [extracellular] + prostaglandin G2 [cytosol]
   Genes: SLCO1B1
   Evidence: PMID 14579113, 11076396 Closed in the default model.

573. MAR06272
   prostaglandin G2 [cytosol] -> prostaglandin G2 [extracellular]
   Genes: SLC22A10
   Evidence: PMID 12883891, 12856180, 11023036, 1554704, 18021224, 4553030, 793184, 8725559, 8781017, 12739169 Closed in the default model.

574. MAR06206
   HCO3- [cytosol] + prostaglandin G2 [extracellular] + S-glutathionyl-2-4-dinitrobenzene [cytosol] -> HCO3- [extracellular] + prostaglandin G2 [cytosol] + S-glutathionyl-2-4-dinitrobenzene [extracellular]
   Genes: SLCO1B1
   Evidence: PMID 14579113, 11076396 Closed in the default model.

575. MAR01306
   prostaglandin G2 [cytosol] -> prostaglandin G2 [endoplasmic reticulum] Closed in the default model.

576. MAR06207
   HCO3- [cytosol] + prostaglandin G2 [extracellular] + S-glutathionyl-ethacrynic acid [cytosol] -> HCO3- [extracellular] + prostaglandin G2 [cytosol] + S-glutathionyl-ethacrynic acid [extracellular]
   Genes: SLCO1B1
   Evidence: PMID 14579113, 11076396 Closed in the default model.

577. MAR06238
   GSH [cytosol] + HCO3- [cytosol] + prostaglandin G2 [extracellular] -> GSH [extracellular] + HCO3- [extracellular] + prostaglandin G2 [cytosol]
   Genes: SLCO2A1
   Evidence: PMID 11076394, 11076396, 14579113 Closed in the default model.

578. MAR06208
   glutathionyl-leukotriene C4 [cytosol] + HCO3- [cytosol] + prostaglandin H2 [extracellular] -> glutathionyl-leukotriene C4 [extracellular] + HCO3- [extracellular] + prostaglandin H2 [cytosol]
   Genes: SLCO1B1
   Evidence: PMID 14579113, 11076396 Closed in the default model.

579. MAR06273
   prostaglandin H2 [cytosol] -> prostaglandin H2 [extracellular]
   Genes: SLC22A10
   Evidence: PMID 12883891, 12856180, 11023036, 1554704, 18021224, 4553030, 793184, 8725559, 8781017, 12739169 Closed in the default model.

580. MAR06209
   HCO3- [cytosol] + prostaglandin H2 [extracellular] + S-glutathionyl-2-4-dinitrobenzene [cytosol] -> HCO3- [extracellular] + prostaglandin H2 [cytosol] + S-glutathionyl-2-4-dinitrobenzene [extracellular]
   Genes: SLCO1B1
   Evidence: PMID 14579113, 11076396 Closed in the default model.

581. MAR01311
   prostaglandin H2 [cytosol] -> prostaglandin H2 [endoplasmic reticulum] Closed in the default model.

582. MAR06210
   HCO3- [cytosol] + prostaglandin H2 [extracellular] + S-glutathionyl-ethacrynic acid [cytosol] -> HCO3- [extracellular] + prostaglandin H2 [cytosol] + S-glutathionyl-ethacrynic acid [extracellular]
   Genes: SLCO1B1
   Evidence: PMID 14579113, 11076396 Closed in the default model.

583. MAR06239
   GSH [cytosol] + HCO3- [cytosol] + prostaglandin H2 [extracellular] -> GSH [extracellular] + HCO3- [extracellular] + prostaglandin H2 [cytosol]
   Genes: SLCO2A1
   Evidence: PMID 11076394, 11076396, 14579113 Closed in the default model.

584. MAR08936
   HCO3- [cytosol] + prostaglandin H2 [extracellular] -> HCO3- [extracellular] + prostaglandin H2 [cytosol]
   Genes: SLCO2A1 Closed in the default model.

585. MAR06211
   glutathionyl-leukotriene C4 [cytosol] + HCO3- [cytosol] + prostaglandin I2 [extracellular] -> glutathionyl-leukotriene C4 [extracellular] + HCO3- [extracellular] + prostaglandin I2 [cytosol]
   Genes: SLCO1B1
   Evidence: PMID 14579113, 11076396 Closed in the default model.

586. MAR06274
   prostaglandin I2 [cytosol] -> prostaglandin I2 [extracellular]
   Genes: SLC22A10
   Evidence: PMID 12883891, 12856180, 11023036, 1554704, 18021224, 4553030, 793184, 8725559, 8781017, 12739169 Closed in the default model.

587. MAR06212
   HCO3- [cytosol] + prostaglandin I2 [extracellular] + S-glutathionyl-2-4-dinitrobenzene [cytosol] -> HCO3- [extracellular] + prostaglandin I2 [cytosol] + S-glutathionyl-2-4-dinitrobenzene [extracellular]
   Genes: SLCO1B1
   Evidence: PMID 14579113, 11076396 Closed in the default model.

588. MAR01309
   prostaglandin I2 [cytosol] -> prostaglandin I2 [endoplasmic reticulum] Closed in the default model.

589. Formation of Prostaglandin I2
   prostaglandin I2 -> 15-Keto-Prostaglandin F2A  (cytosol)
   Evidence: PMID 21962087 Closed in the default model.

590. MAR06213
   HCO3- [cytosol] + prostaglandin I2 [extracellular] + S-glutathionyl-ethacrynic acid [cytosol] -> HCO3- [extracellular] + prostaglandin I2 [cytosol] + S-glutathionyl-ethacrynic acid [extracellular]
   Genes: SLCO1B1
   Evidence: PMID 14579113, 11076396 Closed in the default model.

591. MAR06240
   GSH [cytosol] + HCO3- [cytosol] + prostaglandin I2 [extracellular] -> GSH [extracellular] + HCO3- [extracellular] + prostaglandin I2 [cytosol]
   Genes: SLCO2A1
   Evidence: PMID 11076394, 11076396, 14579113 Closed in the default model.

592. MAR08937
   HCO3- [cytosol] + prostaglandin I2 [extracellular] -> HCO3- [extracellular] + prostaglandin I2 [cytosol] Closed in the default model.

593. Resistance-Nodulation-Cell Division (Rnd) Tcdb:2.A.60.1.14
   glutathionyl-leukotriene C4 [cytosol] + HCO3- [cytosol] + Chenodeoxycholate [extracellular] -> glutathionyl-leukotriene C4 [extracellular] + HCO3- [extracellular] + Chenodeoxycholate [cytosol]
   Genes: SLCO1A2
   Evidence: PMID 11076394, 11076396, 14579113 Closed in the default model.

594. ATP-Binding Cassette (ABC) Tcdb:3.A.1.208.2
   ATP [cytosol] + H2O [cytosol] + Chenodeoxycholate [cytosol] -> ADP [cytosol] + H+ [cytosol] + Pi [cytosol] + Chenodeoxycholate [extracellular]
   Genes: ABCC2
   Evidence: PMID 14716480, 15209530, 15297262 Closed in the default model.

595. Glycoside-Pentoside-Hexuronide (Gph):Cation Symporter Tcdb:2.A.28.1.1
   2 Na+ [extracellular] + Chenodeoxycholate [extracellular] -> 2 Na+ [cytosol] + Chenodeoxycholate [cytosol]
   Genes: SLC10A1
   Evidence: PMID 11076396, 11819755, 17404808, 6384004 Closed in the default model.

596. Facilitated Diffusion
   Chenodeoxycholate [cytosol] -> Chenodeoxycholate [endoplasmic reticulum]
   Evidence: PMID 15975683 Closed in the default model.

597. Formation of Sulfochenodeoxycholate
   PAPS + Chenodeoxycholate -> H+ + PAP + sulfochenodeoxycholate  (cytosol)
   Genes: SULT2A1
   Evidence: PMID 19131563, 16949895 Closed in the default model.

598. Resistance-Nodulation-Cell Division (Rnd) Tcdb:2.A.60.1.14
   HCO3- [cytosol] + S-glutathionyl-2-4-dinitrobenzene [cytosol] + Chenodeoxycholate [extracellular] -> HCO3- [extracellular] + S-glutathionyl-2-4-dinitrobenzene [extracellular] + Chenodeoxycholate [cytosol]
   Genes: SLCO1A2
   Evidence: PMID 11076394, 11076396, 14579113 Closed in the default model.

599. Resistance-Nodulation-Cell Division (Rnd) Tcdb:2.A.60.1.14
   HCO3- [cytosol] + S-glutathionyl-ethacrynic acid [cytosol] + Chenodeoxycholate [extracellular] -> HCO3- [extracellular] + S-glutathionyl-ethacrynic acid [extracellular] + Chenodeoxycholate [cytosol]
   Genes: SLCO1A2
   Evidence: PMID 11076394, 11076396, 14579113

600. Resistance-Nodulation-Cell Division (Rnd) Tcdb:2.A.60.1.5
   glutathionyl-leukotriene C4 [cytosol] + HCO3- [cytosol] + 10-HETE [extracellular] -> 10-HETE [cytosol] + glutathionyl-leukotriene C4 [extracellular] + HCO3- [extracellular]
   Genes: SLCO1B1
   Evidence: PMID 11076396, 14579113 Closed in the default model.

601. Organic Anion Transporter 5 Utilized Transport
   10-HETE [extracellular] <-> 10-HETE [cytosol]
   Genes: SLC22A10
   Evidence: PMID 11023036, 12739169, 12856180, 12883891, 1554704, 18021224, 4553030, 793184, 8725559, 8781017

602. Transport of W-Hydroxyl Arachidonic Acid, Active Transport
   10-HETE [cytosol] + ATP [cytosol] + H2O [cytosol] -> ADP [cytosol] + H+ [cytosol] + Pi [cytosol] + 10-HETE [extracellular]
   Evidence: PMID 24653705, 9831619, 5555776, 23104810 Closed in the default model.

603. Resistance-Nodulation-Cell Division (Rnd) Tcdb:2.A.60.1.5
   HCO3- [cytosol] + S-glutathionyl-2-4-dinitrobenzene [cytosol] + 10-HETE [extracellular] -> 10-HETE [cytosol] + HCO3- [extracellular] + S-glutathionyl-2-4-dinitrobenzene [extracellular]
   Genes: SLCO1B1
   Evidence: PMID 11076396, 14579113 Closed in the default model.

604. Transport of W-Hydroxyl Arachidonic Acid, Diffusion
   10-HETE [cytosol] -> 10-HETE [extracellular] Closed in the default model.

605. Resistance-Nodulation-Cell Division (Rnd) Tcdb:2.A.60.1.5
   HCO3- [cytosol] + S-glutathionyl-ethacrynic acid [cytosol] + 10-HETE [extracellular] -> 10-HETE [cytosol] + HCO3- [extracellular] + S-glutathionyl-ethacrynic acid [extracellular]
   Genes: SLCO1B1
   Evidence: PMID 11076396, 14579113 Closed in the default model.

606. Resistance-Nodulation-Cell Division (Rnd) Tcdb:2.A.60.1.2
   GSH [cytosol] + HCO3- [cytosol] + 10-HETE [extracellular] -> 10-HETE [cytosol] + GSH [extracellular] + HCO3- [extracellular]
   Genes: SLCO2A1
   Evidence: PMID 11076394, 11076396, 14579113 Closed in the default model.

607. MAR06251
   LTD4 [cytosol] -> LTD4 [extracellular]
   Evidence: PMID 12883891, 12856180, 11023036, 1554704, 18021224, 4553030, 793184, 8725559, 8781017, 12739169 Closed in the default model.

608. MAR06140
   HCO3- [cytosol] + LTD4 [extracellular] + S-glutathionyl-2-4-dinitrobenzene [cytosol] -> HCO3- [extracellular] + LTD4 [cytosol] + S-glutathionyl-2-4-dinitrobenzene [extracellular]
   Genes: SLCO1B1
   Evidence: PMID 14579113, 11076396 Closed in the default model.

609. MAR08553
   LTD4 [cytosol] -> LTD4 [endoplasmic reticulum] Closed in the default model.

610. MAR06141
   HCO3- [cytosol] + LTD4 [extracellular] + S-glutathionyl-ethacrynic acid [cytosol] -> HCO3- [extracellular] + LTD4 [cytosol] + S-glutathionyl-ethacrynic acid [extracellular]
   Genes: SLCO1B1
   Evidence: PMID 14579113, 11076396 Closed in the default model.

611. MAR06219
   GSH [cytosol] + HCO3- [cytosol] + LTD4 [extracellular] -> GSH [extracellular] + HCO3- [extracellular] + LTD4 [cytosol]
   Genes: SLCO2A1
   Evidence: PMID 11076394, 11076396, 14579113 Closed in the default model.

612. MAR06137
   bilirubin-bisglucuronoside [extracellular] + HCO3- [cytosol] + S-glutathionyl-2-4-dinitrobenzene [cytosol] -> bilirubin-bisglucuronoside [cytosol] + HCO3- [extracellular] + S-glutathionyl-2-4-dinitrobenzene [extracellular]
   Genes: SLCO1B1
   Evidence: PMID 14579113, 11076396 Closed in the default model.

613. MAR08631
   bilirubin-bisglucuronoside [extracellular] + HCO3- [cytosol] -> bilirubin-bisglucuronoside [cytosol] + HCO3- [extracellular]
   Genes: SLCO1B1 Closed in the default model.

614. MAR06135
   dehydroepiandrosterone sulfate [extracellular] + HCO3- [cytosol] + S-glutathionyl-ethacrynic acid [cytosol] -> dehydroepiandrosterone sulfate [cytosol] + HCO3- [extracellular] + S-glutathionyl-ethacrynic acid [extracellular]
   Genes: SLCO1B1
   Evidence: PMID 14579113, 11076396 Closed in the default model.

615. MAR06249
   dehydroepiandrosterone sulfate [extracellular] -> dehydroepiandrosterone sulfate [cytosol]
   Genes: ABCC11 or SLCO2B1
   Evidence: PMID 12883891, 12856180, 11023036, 1554704, 18021224, 4553030, 793184, 8725559, 8781017, 12739169 Closed in the default model.

616. MAR08847
   dehydroepiandrosterone sulfate [extracellular] + HCO3- [cytosol] -> dehydroepiandrosterone sulfate [cytosol] + HCO3- [extracellular]
   Genes: SLCO1A2 or SLCO1B3 or SLCO1B1 or SLCO2B1 Closed in the default model.

617. Folate Transport by OATP
   folate [extracellular] + HCO3- [cytosol] -> folate [cytosol] + HCO3- [extracellular]
   Genes: SLCO1A2 or SLCO1B1 Closed in the default model.

618. Transport of Trans-4-Coumarate, Extracellular
   4-coumarate [cytosol] + hydroxide [extracellular] <-> hydroxide [cytosol] + 4-coumarate [extracellular]
   Genes: SLC22A11
   Evidence: PMID 21538853, 17229912

619. Transport by Rfc into Extracellular Space
   hydroxide [cytosol] + 5,10-methylene-THF [extracellular] -> 5,10-methylene-THF [cytosol] + hydroxide [extracellular]
   Genes: SLC19A1
   Evidence: PMID 12852262 Closed in the default model.

620. MAR03950
   5,10-methylene-THF [cytosol] <-> 5,10-methylene-THF [mitochondria]

621. Transport by ABCa11 into Extracellular Space
   5,10-methylene-THF [cytosol] + ATP [cytosol] + H2O [cytosol] -> ADP [cytosol] + H+ [cytosol] + Pi [cytosol] + 5,10-methylene-THF [extracellular]
   Genes: ABCB4 or ABCC2 or ABCC1 or ABCC5 or ABCG2 or ABCC11 or ABCC4
   Evidence: PMID 21568705 Closed in the default model.

622. Transport by Pcet into Extracellular Space
   H+ [extracellular] + 5,10-methylene-THF [extracellular] -> 5,10-methylene-THF [cytosol] + H+ [cytosol]
   Genes: SLC46A1
   Evidence: PMID 24653705, 23609145 Closed in the default model.

623. Transport by Folr into Extracellular Space, EC 3.6.3.44
   5,10-methylene-THF [extracellular] -> 5,10-methylene-THF [cytosol]
   Genes: FOLR1 or FOLR3 or FOLR2
   Evidence: PMID 21568705

624. MAR07685
   hydroxide [extracellular] + THF [cytosol] -> hydroxide [cytosol] + THF [extracellular]
   Genes: SLC19A1
   Evidence: PMID 9602167 Closed in the default model.

625. Tetrahydrofolate Transport via Anion Antiport
   H2O [cytosol] + THF [extracellular] <-> H2O [extracellular] + THF [cytosol]
   Genes: SLC19A1
   Evidence: PMID 11375437, 14770311

626. MAR03952
   THF [cytosol] <-> THF [mitochondria]

627. MAR08134
   THF [cytosol] <-> THF [lysosome]

628. MAR07687
   3 hydroxide [extracellular] + thiamin-PPP [cytosol] -> 3 hydroxide [cytosol] + thiamin-PPP [extracellular]
   Genes: SLC19A1
   Evidence: PMID 9602167 Closed in the default model.

629. Thiamine Monophosphate Transport in via Anion Antiport
   H2O [cytosol] + thiamin-P [extracellular] <-> H2O [extracellular] + thiamin-P [cytosol]
   Genes: SLC19A1
   Evidence: PMID 10542220, 14770311

630. Thiamine Monophosphate Transport, Mitochondrial
   H2O [mitochondria] + thiamin-P [cytosol] -> H2O [cytosol] + thiamin-P [mitochondria]
   Evidence: PMID 12014993, 9755848 Closed in the default model.

Subsystem: Transport reactions